Parageobacillus_toebii_MAG_01_testmultiplegenomes (TheMEMOLab/SalmonMicrobialGenomeAtlas_SMGA): Heme synthesis
Organism: Parageobacillus toebii
7 reactions and 6 genes.

1. glutamate-1-semialdehyde aminotransferase, EC 5.4.3.8
   L-Glutamate 1-semialdehyde ⇌ 5-Amino-4-oxopentanoate  (cytosol)
   Genes: Parageobacillus_toebii_MAG_01__testmultiplegenomes.RAST.CDS.1944

2. Porphobilinogen Synthase, EC 4.2.1.24
   2 5-Amino-4-oxopentanoate → 2 H2O + H+ + Porphobilinogen  (cytosol)

3. Hydroxymethylbilane Synthase, EC 2.5.1.61, 4.3.1.8
   H2O + 4 Porphobilinogen → Hydroxymethylbilane + 4 Ammonium  (cytosol)
   Genes: Parageobacillus_toebii_MAG_01__testmultiplegenomes.RAST.CDS.2182

4. Uroporphyrinogen-Iii Synthase, EC 4.2.1.75
   Hydroxymethylbilane → H2O + Uroporphyrinogen III  (cytosol)
   Genes: Parageobacillus_toebii_MAG_01__testmultiplegenomes.RAST.CDS.738 or Parageobacillus_toebii_MAG_01__testmultiplegenomes.RAST.CDS.2183

5. Uroporphyrinogen Decarboxylase (Uroporphyrinogen Iii), EC 4.1.1.37
   4 H+ + Uroporphyrinogen III → 4 CO2 + Coproporphyrinogen III  (cytosol)
   Genes: Parageobacillus_toebii_MAG_01__testmultiplegenomes.RAST.CDS.1391

6. Heme O synthase, EC 2.5.1.-
   Farnesyl diphosphate + H2O + Protoheme → Heme O + Diphosphate  (cytosol)
   Genes: Parageobacillus_toebii_MAG_01__testmultiplegenomes.RAST.CDS.316

7. uroporphyrinogen decarboxylase (uroporphyrinogen I)
   UroporphyrinogenI + 4 H+ → 4 CO2 + Coproporphyrinogen I  (cytosol)
   Genes: Parageobacillus_toebii_MAG_01__testmultiplegenomes.RAST.CDS.1391

Genes: Parageobacillus_toebii_MAG_01__testmultiplegenomes.RAST.CDS.1944, Parageobacillus_toebii_MAG_01__testmultiplegenomes.RAST.CDS.316, Parageobacillus_toebii_MAG_01__testmultiplegenomes.RAST.CDS.2182, Parageobacillus_toebii_MAG_01__testmultiplegenomes.RAST.CDS.738, Parageobacillus_toebii_MAG_01__testmultiplegenomes.RAST.CDS.2183, Parageobacillus_toebii_MAG_01__testmultiplegenomes.RAST.CDS.1391